Nucleotide Salvage Pathway in Zymomonas mobilis subsp. mobilis ZM4 = ATCC 31821
Subsystem of iZM4_478 (cnapy-org/CNApy-projects), a genome-scale metabolic model of Zymomonas mobilis subsp. mobilis ZM4 = ATCC 31821. It holds 69 reactions and 29 genes.
The model file names no subsystems; reactions are grouped by the subsystem or pathway that their identifiers have in BiGG, VMH, KEGG or MetaCyc, so a group may be only a fragment of its pathway.

reaction | equation | compartment | EC | gene rule | PMID
ADK1: adenylate kinase | AMP + ATP <=> 2 ADP | cytoplasm | 2.7.4.3 | ZMO0538 | -
ADK3: adentylate kinase (GTP) | AMP + GTP <=> ADP + GDP | cytoplasm | 2.7.4.10, 2.7.4.4 | ZMO0538 | -
ADK4: adentylate kinase (ITP) | AMP + ITP <=> ADP + IDP | cytoplasm | - | ZMO0538 | -
ADPRDP: ADPribose diphosphatase | ADPribose + H2O => AMP + 2 H+ + alpha-D-Ribose 5-phosphate | cytoplasm | 3.6.1.13 | ZMO1041 | -
CYTK1: cytidylate kinase (CMP) | ATP + CMP <=> ADP + CDP | cytoplasm | 2.7.4.14 | ZMO1797 | -
NDPK3: nucleoside-diphosphate kinase (ATP:CDP) | ATP + CDP <=> ADP + CTP | cytoplasm | 2.7.4.6 | ZMO0538 | -
NTPP4: Nucleoside triphosphate pyrophosphorylase (ctp) | CTP + H2O => CMP + H+ + Diphosphate | cytoplasm | 3.6.1.65, 3.6.1.8, 3.6.1.9 | ZMO1095 | -
RNTR3c2: ribonucleoside-triphosphate reductase (CTP) (flavodoxin) | CTP + 2 Flavodoxin reduced + 2 H+ => dCTP + 2 flavodoxin semi oxidized + H2O | cytoplasm | - | ZMO1025 and ZMO1851 | -
DCTPD: dCTP deaminase | dCTP + H2O + H+ => dUTP + Ammonium | cytoplasm | 3.5.4.13 | ZMO0863 | -
DUTPDP: dUTP diphosphatase | dUTP + H2O => dUMP + H+ + Diphosphate | cytoplasm | 3.6.1.23 | ZMO1191 | -
NTD1: 5'-nucleotidase (dUMP) | dUMP + H2O => Deoxyuridine + Phosphate | cytoplasm | 3.1.3.5 | ZMO0985 | -
DURIK1: deoxyuridine kinase (ATP:Deoxyuridine) | ATP + Deoxyuridine => ADP + dUMP + H+ | cytoplasm | 2.7.1.145, 2.7.1.21 | ZMO0552 | -
TMDS: thymidylate synthase | dUMP + 5,10-Methylenetetrahydrofolate => 7,8-Dihydrofolate + dTMP | cytoplasm | 2.1.1.45 | ZMO1755 | -
DTMPK: dTMP kinase | ATP + dTMP <=> ADP + dTDP | cytoplasm | 2.7.4.9 | ZMO1090 | -
NDPK4: nucleoside-diphosphate kinase (ATP:dTDP) | ATP + dTDP <=> ADP + dTTP | cytoplasm | 2.7.4.6 | ZMO0538 | -
NTPP7: Nucleoside triphosphate pyrophosphorylase (dttp) | dTTP + H2O => dTMP + H+ + Diphosphate | cytoplasm | 3.6.1.19, 3.6.1.9 | ZMO1095 | -
NTD5: 5'-nucleotidase (dTMP) | dTMP + H2O => Phosphate + Thymidine | cytoplasm | 3.1.3.5 | ZMO0985 | -
TMDK1: thymidine kinase (ATP:thymidine) | ATP + Thymidine => ADP + dTMP + H+ | cytoplasm | 2.7.1.21 | ZMO0552 | -
NDPK6: nucleoside-diphosphate kinase (ATP:dUDP) | ATP + dUDP <=> ADP + dUTP | cytoplasm | 2.7.4.6 | ZMO0538 | -
NDPK7: nucleoside-diphosphate kinase (ATP:dCDP) | ATP + dCDP <=> ADP + dCTP | cytoplasm | 2.7.4.6 | ZMO0538 | -
NTPP3: Nucleoside triphosphate pyrophosphorylase (dctp) | dCTP + H2O => dCMP + H+ + Diphosphate | cytoplasm | 3.6.1.12, 3.6.1.65, 3.6.1.9 | ZMO1095 | -
CYTK2: cytidylate kinase (dCMP) | ATP + dCMP <=> ADP + dCDP | cytoplasm | 2.7.4.14 | ZMO1797 | -
NTD3: 5'-nucleotidase (dCMP) | dCMP + H2O => Deoxycytidine + Phosphate | cytoplasm | 3.1.3.5 | ZMO0985 | -
DCYTD: deoxycytidine deaminase | Deoxycytidine + H2O + H+ => Deoxyuridine + Ammonium | cytoplasm | 3.5.4.14 | ZMO0864 | -
RNDR3b: ribonucleoside-diphosphate reductase (CDP) (glutaredoxin) | CDP + glutaredoxin (reduced) => dCDP + glutaredoxin (oxidized) + H2O | cytoplasm | - | (ZMO0443 and ZMO0753 and ZMO1039) or (ZMO0443 and ZMO1039 and ZMO1873) or (ZMO0443 and ZMO0573 and ZMO1039) | -
GTPHs: GTP amine hydrolysis (spontaneous) | GTP + H2O + H+ => Ammonium + XTP | cytoplasm | - | none (spontaneous) | -
NTPP11: Nucleoside triphosphate pyrophosphorylase (xtp) | H2O + XTP => H+ + Diphosphate + Xanthosine 5'-phosphate | cytoplasm | 3.6.1.19 | ZMO0013 | -
NTD10: 5'-nucleotidase (XMP) | H2O + Xanthosine 5'-phosphate => Phosphate + Xanthosine | cytoplasm | 3.1.3.5 | ZMO0985 | -
GUAD: guanine deaminase | Guanine + H2O + H+ => Ammonium + Xanthine | cytoplasm | 3.5.4.3 | ZMO0939 | -
XPPT: xanthine phosphoribosyltransferase | 5-Phospho-alpha-D-ribose 1-diphosphate + Xanthine => Diphosphate + Xanthosine 5'-phosphate | cytoplasm | 2.4.2.22 | ZMO0656 | -
GUAPRT: guanine phosphoribosyltransferase | Guanine + 5-Phospho-alpha-D-ribose 1-diphosphate => GMP + Diphosphate | cytoplasm | 2.4.2.8 | ZMO0656 | -
GK1: guanylate kinase (GMP:ATP) | ATP + GMP <=> ADP + GDP | cytoplasm | 2.7.4.8 | ZMO0433 | -
NTD9: 5'-nucleotidase (GMP) | GMP + H2O => Guanosine + Phosphate | cytoplasm | 3.1.3.5 | ZMO0985 | -
HXPRT: hypoxanthine phosphoribosyltransferase (Hypoxanthine) | Hypoxanthine + 5-Phospho-alpha-D-ribose 1-diphosphate => IMP + Diphosphate | cytoplasm | 2.4.2.8 | ZMO0656 | -
NTD11: 5'-nucleotidase (IMP) | H2O + IMP => Inosine + Phosphate | cytoplasm | 3.1.3.5 | ZMO0985 | -
NDPK1: nucleoside-diphosphate kinase (ATP:GDP) | ATP + GDP <=> ADP + GTP | cytoplasm | 2.7.4.6 | ZMO0538 | -
NDPK2: nucleoside-diphosphate kinase (ATP:UDP) | ATP + UDP <=> ADP + UTP | cytoplasm | 2.7.4.6 | ZMO0538 | -
NTPP8: Nucleoside triphosphate pyrophosphorylase (utp) | H2O + UTP => H+ + Diphosphate + UMP | cytoplasm | 3.6.1.8, 3.6.1.9 | ZMO1095 | -
NTD2: 5'-nucleotidase (UMP) | H2O + UMP => Phosphate + Uridine | cytoplasm | 3.1.3.5 | ZMO0985 | -
UMPK: UMP kinase | ATP + UMP <=> ADP + UDP | cytoplasm | 2.7.4.14 | ZMO1797 or ZMO1154 | -
RNTR4c2: ribonucleoside-triphosphate reductase (UTP) (flavodoxin) | 2 Flavodoxin reduced + 2 H+ + UTP => dUTP + 2 flavodoxin semi oxidized + H2O | cytoplasm | - | ZMO1025 and ZMO1851 | -
NNATr: nicotinate-nucleotide adenylyltransferase | ATP + H+ + Nicotinate D-ribonucleotide <=> Deamino-NAD+ + Diphosphate | cytoplasm | 2.7.7.18 | ZMO1662 | -
NTD4: 5'-nucleotidase (CMP) | CMP + H2O => Cytidine + Phosphate | cytoplasm | 3.1.3.5 | ZMO0985 | -
CYTD: cytidine deaminase | Cytidine + H2O + H+ => Ammonium + Uridine | cytoplasm | 3.5.4.5 | ZMO0864 | -
NTD7: 5'-nucleotidase (AMP) | AMP + H2O => Adenosine + Phosphate | cytoplasm | 3.1.3.5 | ZMO0985 | -
ADA: Adenosine deaminase | Adenosine + H2O + H+ => Inosine + Ammonium | cytoplasm | 3.5.4.4 | ZMO0971 or ZMO0655 | -
ADNK1: adenosine kinase | Adenosine + ATP => ADP + AMP + H+ | cytoplasm | 2.7.1.20 | ZMO0538 | -
NTP3pp: nucleoside-triphosphatase (GTP) (periplasm) | GTP + H2O => GDP + H+ + Phosphate | periplasm | 3.6.1.15 | ZMO0061 | -
NTPP10: Nucleoside triphosphate pyrophosphorylase (ditp) | dITP + H2O => dIMP + H+ + Diphosphate | cytoplasm | 3.6.1.19 | ZMO0013 | -
NTD12: 5'-nucleotidase (dIMP) | dIMP + H2O => Deoxyinosine + Phosphate | cytoplasm | 3.1.3.5 | ZMO0985 | -
NTPP2: Nucleoside triphosphate pyrophosphorylase (gtp) | GTP + H2O => GMP + H+ + Diphosphate | cytoplasm | 3.6.1.-, 3.6.1.8, 3.6.1.9 | ZMO1095 | -
NTPP6: Nucleoside triphosphate pyrophosphorylase (atp) | ATP + H2O => AMP + H+ + Diphosphate | cytoplasm | 3.6.1.8, 3.6.1.9 | ZMO1095 | -
NTPP9: Nucleoside triphosphate pyrophosphorylase (itp) | H2O + ITP => H+ + IMP + Diphosphate | cytoplasm | 3.6.1.19 | ZMO0013 | -
NTPTP2: Nucleoside triphosphate tripolyhydrolase | GTP + H2O => Guanosine + Inorganic triphosphate | cytoplasm | 3.1.5.1 | ZMO1485 or ZMO0842 | -
RNDR1b: ribonucleoside-diphosphate reductase (ADP) (glutaredoxin) | ADP + glutaredoxin (reduced) => dADP + glutaredoxin (oxidized) + H2O | cytoplasm | - | (ZMO0443 and ZMO0573 and ZMO1039) or (ZMO0443 and ZMO0753 and ZMO1039) or (ZMO0443 and ZMO1039 and ZMO1873) | -
DADK: deoxyadenylate kinase | ATP + dAMP <=> ADP + dADP | cytoplasm | 2.7.4.11 | ZMO0538 | -
NDPK8: nucleoside-diphosphate kinase (ATP:dADP) | ATP + dADP <=> ADP + dATP | cytoplasm | 2.7.4.6 | ZMO0538 | -
NTPP5: Nucleoside triphosphate pyrophosphorylase (datp) | dATP + H2O => dAMP + H+ + Diphosphate | cytoplasm | 3.6.1.19, 3.6.1.9 | ZMO1095 | -
NTD6: 5'-nucleotidase (dAMP) | dAMP + H2O => Deoxyadenosine + Phosphate | cytoplasm | 3.1.3.5 | ZMO0985 | -
DADA: Deoxyadenosine deaminase | Deoxyadenosine + H2O + H+ => Deoxyinosine + Ammonium | cytoplasm | 3.5.4.4 | ZMO0971 or ZMO0655 | -
RNDR2b: ribonucleoside-diphosphate reductase (GDP) (glutaredoxin) | GDP + glutaredoxin (reduced) => dGDP + glutaredoxin (oxidized) + H2O | cytoplasm | - | (ZMO0443 and ZMO0753 and ZMO1039) or (ZMO0443 and ZMO0573 and ZMO1039) or (ZMO0443 and ZMO1039 and ZMO1873) | -
DGK1: deoxyguanylate kinase (dGMP:ATP) | ATP + dGMP <=> ADP + dGDP | cytoplasm | 2.7.4.8 | ZMO0433 | -
NDPK5: nucleoside-diphosphate kinase (ATP:dGDP) | ATP + dGDP <=> ADP + dGTP | cytoplasm | 2.7.4.6 | ZMO0538 | -
NTPP1: Nucleoside triphosphate pyrophosphorylase (dgtp) | dGTP + H2O => dGMP + H+ + Diphosphate | cytoplasm | 3.6.1.-, 3.6.1.19, 3.6.1.9 | ZMO1095 | -
NTD8: 5'-nucleotidase (dGMP) | dGMP + H2O => Deoxyguanosine + Phosphate | cytoplasm | 3.1.3.5 | ZMO0985 | -
NTPTP1: Nucleoside triphosphate tripolyhydrolase | dGTP + H2O => Deoxyguanosine + Inorganic triphosphate | cytoplasm | 3.1.5.1 | ZMO1485 or ZMO0842 | -
RNDR4b: ribonucleoside-diphosphate reductase (UDP) (glutaredoxin) | glutaredoxin (reduced) + UDP => dUDP + glutaredoxin (oxidized) + H2O | cytoplasm | - | (ZMO0443 and ZMO0573 and ZMO1039) or (ZMO0443 and ZMO0753 and ZMO1039) or (ZMO0443 and ZMO1039 and ZMO1873) | -
RNTR1c2: ribonucleoside-triphosphate reductase (ATP) (flavodoxin) | ATP + 2 Flavodoxin reduced + 2 H+ => dATP + 2 flavodoxin semi oxidized + H2O | cytoplasm | - | ZMO1025 and ZMO1851 | -
RNTR2c2: ribonucleoside-triphosphate reductase (GTP) (flavodoxin) | 2 Flavodoxin reduced + GTP + 2 H+ => dGTP + 2 flavodoxin semi oxidized + H2O | cytoplasm | - | ZMO1025 and ZMO1851 | -